De Novo Triacylglycerol Biosynthesis TG(a-25:0/a-25:0/10:0) (SMP0107135, PW108176)

Organism: Rattus norvegicus
Category: Metabolic

Summary
A triglyceride (TG, triacylglycerol, TAG, or triacylglyceride) is an ester derived from glycerol and three fatty acids. Triglycerides are the main constituents of body fat in humans and other animals, as well as vegetable fat. They are also present in the blood to enable the bidirectional transference of adipose fat and blood glucose from the liver, and are a major component of human skin oils (Wikipedia). De novo biosynthesis of triglycerides is also known as the phosphatidic acid pathway, and it is mainly associated with the liver and adipose tissue. All membrane-localized enzymes are coloured dark green in the image. First, dihydroxyacetone phosphate (or glycerone phosphate) from glycolysis is used by the cytosolic enzyme glycerol-3-phosphate dehydrogenase [NAD(+)] to synthesize sn-glycerol 3-phosphate. Second, the mitochondrial outer membrane enzyme glycerol-3-phosphate acyltransferase esterifies an acyl-group to the sn-1 position of sn-glycerol 3-phosphate to form 1-acyl-sn-glycerol 3-phosphate (lysophosphatidic acid or LPA). The next three steps are localized to the endoplasmic reticulum membrane. The enzyme 1-acyl-sn-glycerol-3-phosphate acyltransferase converts LPA into phosphatidic acid (1,2-diacyl-sn-glycerol 3-phosphate) by esterifying an acyl-group to the sn-2 position of the glycerol backbone. Next, magnesium-dependent phosphatidate phosphatase catalyzes the conversion of phosphatidic acid into diacylglycerol. Last, the enzyme diacylglycerol O-acyltransferase synthesizes triacylglycerol from diacylglycerol and a fatty acyl-CoA.

Proteins
Glycerol-3-phosphate dehydrogenase [NAD(+)] (Gpd1l, D3ZAP9); Glycerol-3-phosphate acyltransferase 2, mitochondrial (Gpat2, D3ZI76); 1-acylglycerol-3-phosphate O-acyltransferase 1; Lipin 2; Diacylglycerol O-acyltransferase 1 (Dgat1, Q9ERM3)

Metabolites
Anteisopentacosanoyl-CoA; Coenzyme A; DG(a-25:0/a-25:0/0:0); Decanoyl-CoA; Dihydroxyacetone phosphate; Glycerol 3-phosphate; Hydrogen Ion; LPA(a-25:0/0:0); NAD; NADH; PA(a-25:0/a-25:0); Phosphate; TG(a-25:0/a-25:0/10:0); Water

Reactions and transport
1. NADH + Dihydroxyacetone phosphate + Hydrogen Ion => NAD + Glycerol 3-phosphate; catalysed by Glycerol-3-phosphate dehydrogenase [NAD(+)], cytoplasmic (Gpd1l)
2. Anteisopentacosanoyl-CoA + Glycerol 3-phosphate => Coenzyme A + LPA(a-25:0/0:0); catalysed by Glycerol-3-phosphate acyltransferase 2, mitochondrial (Gpat2)
3. Transport: LPA(a-25:0/0:0) [Mitochondrial Outer Membrane] => LPA(a-25:0/0:0) [Endoplasmic Reticulum Membrane]
4. LPA(a-25:0/0:0) + Anteisopentacosanoyl-CoA => Coenzyme A + PA(a-25:0/a-25:0); catalysed by 1-acylglycerol-3-phosphate O-acyltransferase 1
5. Water + PA(a-25:0/a-25:0) => DG(a-25:0/a-25:0/0:0) + Phosphate; catalysed by Lipin 2
6. DG(a-25:0/a-25:0/0:0) + Decanoyl-CoA => Coenzyme A + TG(a-25:0/a-25:0/10:0); catalysed by Diacylglycerol O-acyltransferase (Dgat1)

Linked pathways
Glycolysis via Dihydroxyacetone phosphate